One subsystem of KBase model GCF_000294715.1, a genome-scale metabolic model of Bartonella quintana RM-11: 4 reactions and 8 genes.
The model file names no subsystems; reactions are grouped by the subsystem or pathway that their identifiers have in BiGG, VMH, KEGG or MetaCyc, so a group may be only a fragment of its pathway.

1. succinate dehyrdogenase
   FADH2 + Ubiquinone-8 -> FAD + H+ + Ubiquinol-8  (cytosol)
   Genes: (RM11_RS06340 and RM11_RS06335) or RM11_RS06350 or RM11_RS06345

2. lactate oxidation, EC 1.1.2.3
   L-Lactate + Ubiquinone-8 -> Pyruvate + Ubiquinol-8  (cytosol)
   Genes: RM11_RS01290

3. L-Lactate dehydrogenase (menaquinone), EC 1.1.2.3
   L-Lactate + Menaquinone 8 -> Pyruvate + Menaquinol 8  (cytosol)
   Genes: RM11_RS01290

4. cytochrome oxidase bd (menaquinol-8: 2 protons)
   0.5 O2 [cytosol] + 2 H+ [cytosol] + Menaquinol 8 [cytosol] -> H2O [cytosol] + 2 H+ [extracellular space] + Menaquinone 8 [cytosol]
   Genes: RM11_RS00565 or RM11_RS00575 or RM11_RS06350 or RM11_RS00570

Subsystem: Oxidative Phosphorylation